Synthesis and degradation of ketone bodies in Rhodotorula toruloides
Subsystem of rhtoGEM (SysBioChalmers/workshops), a genome-scale metabolic model of Rhodotorula toruloides. It holds 6 reactions and 7 genes.

reaction | equation | compartment | EC | gene rule | PMID
r_0103: acetyl-CoA C-acetyltransferase | 2 acetyl-CoA → acetoacetyl-CoA + CoA | cytoplasm | 2.3.1.9 | RHTO_00476 or RHTO_02048 or RHTO_02848 or RHTO_07118 | -
r_0559: hydroxymethylglutaryl CoA synthase | acetoacetyl-CoA + acetyl-CoA + H2O → 3-hydroxy-3-methylglutaryl-CoA + CoA + H+ | cytoplasm | 2.3.3.10 | RHTO_02305 | -
r_0104: acetyl-CoA C-acetyltransferase | 2 acetyl-CoA → acetoacetyl-CoA + CoA | mitochondrion | 2.3.1.9 | RHTO_00476 or RHTO_02048 or RHTO_02848 or RHTO_07118 | -
r_0560: hydroxymethylglutaryl CoA synthase | acetoacetyl-CoA + acetyl-CoA + H2O → 3-hydroxy-3-methylglutaryl-CoA + CoA + H+ | mitochondrion | 2.3.3.10 | RHTO_02305 | -
y300050: hydroxymethylglutaryl-CoA lyase | 3-hydroxy-3-methylglutaryl-CoA → acetoacetate + acetyl-CoA | mitochondrion | 4.1.3.4 | RHTO_00006 | -
y300059: succinyl-CoA:acetoacetate CoA-transferase | acetoacetate + succinyl-CoA ⇌ acetoacetyl-CoA + succinate | mitochondrion | 2.8.3.5 | RHTO_06125 | -